Phospholipid Biosynthesis CL(10:0/16:0/10:0/16:0) (SMP0557605)

Organism: Ochrobactrum intermedium LMG 3301
Category: Metabolite Pathway / Metabolic
Propagated by homology from SMP0001765

Description
Phospholipids are membrane components in E. coli. The major phospholipids of E. coli are phosphatidylethanolamine, phosphatidylglycerol, and cardiolipin. All phospholipids contain sn-glycerol-3-phosphate esterified with fatty acids at the sn-1 and sn-2 positions. The reaction starts from a glycerone phosphate (dihydroxyacetone phosphate) produced in glycolysis. The glycerone phosphate is transformed into an sn-glycerol 3-phosphate (glycerol 3 phosphate) by NADPH-driven glycerol-3-phosphate dehydrogenase. sn-Glycerol 3-phosphate is transformed to a 1-acyl-sn-glycerol 3-phosphate (lysophosphatidic acid). This can be achieved by an sn-glycerol-3-phosphate acyltransferase that interacts either with a long-chain acyl-CoA or with an acyl-[acp]. The 1-acyl-sn-glycerol 3-phosphate is transformed into a 1,2-diacyl-sn-glycerol 3-phosphate (phosphatidic acid) through a 1-acylglycerol-3-phosphate O-acyltransferase. This compound is then converted into a CPD-diacylglycerol through a CTP phosphatidate cytididyltransferase. CPD-diacylglycerol can be transformed either into an L-1-phosphatidylserine or an L-1-phosphatidylglycerol-phosphate through a phosphatidylserine synthase or a phosphatidylglycerophosphate synthase, respectively. The L-1-phosphatidylserine transforms into L-1-phosphatidylethanolamine through a phosphatidylserine decarboxylase. On the other hand, L-1-phosphatidylglycerol-phosphate gets transformed into an L-1-phosphatidyl-glycerol through a phosphatidylglycerophosphatase. These 2 products combine to produce a cardiolipin and an ethanolamine. The L-1 phosphatidyl-glycerol can also interact with cardiolipin synthase resulting in a glycerol and a cardiolipin.